Model Exported from COBRA Toolbox (emilpaulitz/PCM): MetaCyc:L-isoleucine biosynthesis I (from threonine)
Organism: an organism or community that the file does not name
4 reactions and 3 genes.

- (R)-2,3-Dihydroxy-3-methylpentanoate + 0.599089 prot_G00946 => H2O, water + (S)-3-Methyl-2-oxopentanoic acid in the chloroplast. (R)-2,3-Dihydroxy-3-methylpentanoate hydro-lyase (EC 4.2.1.9), encoded by ATKyr_1_3G33130.
- Glutamate + (S)-3-Methyl-2-oxopentanoic acid + 0.0598643 prot_G00761 => alpha-Ketoglutarate, 2-Oxoglutarate + H+, proton + L-Isoleucine in the chloroplast. L-Isoleucine:2-oxoglutarate aminotransferase (reversible) (EC 2.6.1.42), encoded by ATKyr_1_3G45010.
- alpha-Ketoglutarate, 2-Oxoglutarate + H+, proton + L-Isoleucine + 0.0598643 prot_G00761 => Glutamate + (S)-3-Methyl-2-oxopentanoic acid in the chloroplast. L-Isoleucine:2-oxoglutarate aminotransferase (EC 2.6.1.42), encoded by ATKyr_1_3G45010.
- Pyruvate + 2 H+, proton + 2-Oxobutanoate + 1.04329 prot_G00801 => (S)-2-Aceto-2-hydroxybutanoate + CO2, carbon dioxide in the chloroplast. pyruvate:2-oxobutanoate acetaldehydetransferase (decarboxylating) (EC 2.2.1.6), encoded by ATKyr_1_3G43920.

Genes: ATKyr_1_3G45010, ATKyr_1_3G33130, ATKyr_1_3G43920